Pathway: Phenylalanine metabolism - Clostridium botulinum Ba4
KEGG pathway cbi00360
Organism: Clostridium botulinum Ba4 (Prokaryotes > Bacteria > Clostridia > Clostridium)
The steps and any description are KEGG's general ones. This genome's genes are matched to them by orthology.
Class: Metabolism > Amino acid metabolism

## Reactions
Phenylacetic acid => Phenylacetyl-CoA. ATP + Phenylacetic acid + CoA <=> AMP + Diphosphate + Phenylacetyl-CoA (R02539, EC 6.2.1.30). Catalysed by phenylacetate-CoA ligase: CLJ_0027.
(3S)-3-Hydroxyadipyl-CoA => 3-Oxoadipyl-CoA. (3S)-3-Hydroxyadipyl-CoA + NAD+ <=> 3-Oxoadipyl-CoA + NADH + H+ (R06941, EC 1.1.1.157). Catalysed by 3-hydroxybutyryl-CoA dehydrogenase: hbd (CLJ_B3473).
trans-Cinnamate => Phenylpropanoate. Phenylpropanoate + NAD+ <=> trans-Cinnamate + NADH + H+ (R02252, EC 1.3.1.31). Catalysed by 2-enoate reductase: enr (CLJ_B2374).
Phenyllactate <=> Phenylpyruvate. Phenyllactate + NAD+ <=> Phenylpyruvate + NADH + H+ (R01370, EC 1.1.1.110). Catalysed by aromatic 2-oxoacid reductase: CLJ_B3564.
Phenylpyruvate <=> L-Phenylalanine. L-Phenylalanine + 2-Oxoglutarate <=> Phenylpyruvate + L-Glutamate (R00694, EC 2.6.1.1, 2.6.1.9). Catalysed by aspartate aminotransferase: aspB (CLJ_B2623), aspB_1 (CLJ_B1982); histidinol-phosphate aminotransferase: hisC (CLJ_B1678); aspartate aminotransferase: CLJ_B1059.
L-Phenylalanine => N-Acetyl-L-phenylalanine. Acetyl-CoA + L-Phenylalanine <=> CoA + N-Acetyl-L-phenylalanine (R00693, EC 2.3.1.53). Catalysed by L-phenylalanine/L-methionine N-acetyltransferase: CLJ_B3436.
Phenethylamine <=> Phenylacetaldehyde. Phenethylamine + Oxygen + H2O <=> Phenylacetaldehyde + Ammonia + Hydrogen peroxide (R02613, EC 1.4.3.4). Catalysed by monoamine oxidase: CLJ_B1237.
